universal_model_io (krotlkpt/D_glgC_FBA): One carbon pool by folate
Organism: an organism or community that the file does not name
19 reactions.
The model file names no subsystems; reactions are grouped by the subsystem or pathway that their identifiers have in BiGG, VMH, KEGG or MetaCyc, so a group may be only a fragment of its pathway.

1. Folate reductase (FOLR2_1), EC 1.5.1.3
   Folate + H+ + NADPH -> 7,8-Dihydrofolate + NADP+  (cytosol)

2. Dihydrofolate reductase (NAD+) (DHFR2i), EC 1.5.1.3
   7,8-Dihydrofolate + H+ + NADH -> NAD+ + 5,6,7,8-Tetrahydrofolate  (cytosol)

3. Glycine cleavage complex (GCCb), EC 2.1.2.10
   S Aminomethyldihydrolipoylprotein CH6NS2X + 5,6,7,8-Tetrahydrofolate -> Dihydrolipolprotein H2S2X + 5,10-Methylenetetrahydrofolate + Ammonium  (cytosol)

4. MRF
   Reduced ferredoxin + 3 H+ + 5,10-Methylenetetrahydrofolate -> 5-Methyltetrahydrofolate + Oxidized ferredoxin  (cytosol)

5. MHFMT
   5-Methyltetrahydrofolate + Corrinoid Fe-S protein + H+ -> Methylated corrinoid Fe-S protein + 5,6,7,8-Tetrahydrofolate  (cytosol)

6. COMCOA
   Carbon monoxide + CoA + Methylated corrinoid Fe-S protein -> Acetyl-CoA + Corrinoid Fe-S protein + 3 H+  (cytosol)

7. Fldact (FldAct)
   Formaldehyde + 5,6,7,8-Tetrahydrofolate -> H2O + 5,10-Methylenetetrahydrofolate  (cytosol)

8. 5-Formyltetrahydrofolate cyclo-ligase (ADP-forming) (FTCL), EC 6.3.3.2
   5-Formyltetrahydrofolate + ATP C10H12N5O13P3 + H+ -> ADP C10H12N5O10P2 + 5,10-Methenyltetrahydrofolate + Phosphate  (mitochondrion)

9. 5,10-Methenyltetrahydrofolate aminomethyltransferase (MTAM), EC 2.1.2.10
   5-Formyltetrahydrofolate + 2 H+ -> H2O + 5,10-Methenyltetrahydrofolate  (mitochondrion)

10. 5-Formiminotetrahydrofolate ammonia-lyase (cyclizing) (FTAL), EC 4.3.1.4
   5,10-Methenyltetrahydrofolate + Ammonium -> 5-Formiminotetrahydrofolate + 3 H+  (cytosol)

11. FGFT_1
   N1-(5-Phospho-D-ribosyl)glycinamide + H2O + 5,10-Methenyltetrahydrofolate -> N2-Formyl-N1-(5-phospho-D-ribosyl)glycinamide + 2 H+ + 5,6,7,8-Tetrahydrofolate  (cytosol)

12. N2-Formyl-N1-(5-phospho-D-ribosyl)glycinamide formyltransferase, chloroplast (FGFTh), EC 2.1.2.2
   N2-Formyl-N1-(5-phospho-D-ribosyl)glycinamide + 3 H+ + 5,6,7,8-Tetrahydrofolate -> N1-(5-Phospho-D-ribosyl)glycinamide + H2O + 5,10-Methenyltetrahydrofolate  (chloroplast)

13. 10-Formyltetrahydrofolate:5'-phosphoribosylglycinamide formyltransferase, chloroplast (FPGFTh), EC 2.1.2.2
   10-Formyltetrahydrofolate + N1-(5-Phospho-D-ribosyl)glycinamide -> N2-Formyl-N1-(5-phospho-D-ribosyl)glycinamide + H+ + 5,6,7,8-Tetrahydrofolate  (chloroplast)

14. N2-Formyl-N1-(5-phospho-D-ribosyl)glycinamide formyltransferase, mitochondria (FGFTm), EC 2.1.2.2
   N2-Formyl-N1-(5-phospho-D-ribosyl)glycinamide + 3 H+ + 5,6,7,8-Tetrahydrofolate -> N1-(5-Phospho-D-ribosyl)glycinamide + H2O + 5,10-Methenyltetrahydrofolate  (mitochondrion)

15. 10-Formyltetrahydrofolate:5'-phosphoribosylglycinamide formyltransferase, mitochondria (FPGFTm), EC 2.1.2.2
   10-Formyltetrahydrofolate + N1-(5-Phospho-D-ribosyl)glycinamide -> N2-Formyl-N1-(5-phospho-D-ribosyl)glycinamide + H+ + 5,6,7,8-Tetrahydrofolate  (mitochondrion)

16. 5,10-Methenyltetrahydrofolate aminomethyltransferase (ammonia-forming) (MTAM_nh4), EC 2.1.2.10
   S Aminomethyldihydrolipoylprotein CH6NS2X + H+ + 5,6,7,8-Tetrahydrofolate -> Dihydrolipolprotein H2S2X + 5,10-Methylenetetrahydrofolate + Ammonium  (mitochondrion)

17. 5-methyltetrahydrofolate:NAD+ oxidoreductase (MTHFO), EC 1.5.1.20
   H+ + 5,10-Methylenetetrahydrofolate + NADH -> 5-Methyltetrahydrofolate + NAD+  (mitochondrion)

18. 5-Methyltetrahydrofolate:L-homocysteine S-methyltransferase (METSm), EC 2.1.1.13
   5-Methyltetrahydrofolate + L-Homocysteine -> L-Methionine + 5,6,7,8-Tetrahydrofolate  (mitochondrion)

19. 5-methyltetrahydrofolate:NADP+ oxidoreductase (MTHFO_nadp), EC 1.5.1.20
   H+ + 5,10-Methylenetetrahydrofolate + NADPH -> 5-Methyltetrahydrofolate + NADP+  (mitochondrion)